Pathway: Sulfur cycle - Clostridium botulinum A3 Loch Maree
KEGG pathway cbl01320
Organism: Clostridium botulinum A3 Loch Maree (Prokaryotes > Bacteria > Clostridia > Clostridium)
Genes are placed on KEGG's reference pathway by orthology. The organism may not use every step.
Class: Pathway map

Sulfur is one of the six most common chemical elements CHNOPS that constitute living organisms. This map shows a biogeochemical cycle of sulfur compounds and how different microorganisms are responsible for chemical transformations under different environments including atmospheric, hydrospheric and lithospheric environments. Details of chemical reactions and responsible enzymes are shown in map00920 for Sulfur metabolism. Here chemical transformations are represented by KEGG modules, including sulfur reduction from elemental sulfur to hydrogen sulfide by sulfur-reducing bacteria and archaea, sulfide oxidation from hydrogen sulfide to elemental sulfur by sulfur-oxidizing phototrophs, sulfur oxidataion from thiosulfate to sulfate by sulfur-oxidizing chemotrophs, dissimilatory sulfate reduction by sulfate-reducing bacteria and archaea, and assimilatory sulfate reduction by both prokaryotes and eukaryotes excluding animals.

## Reactions
- Hydrogen sulfide => L-Cysteine. O-Acetyl-L-serine + Hydrogen sulfide <=> L-Cysteine + Acetate (R00897, EC 2.5.1.47). Catalysed by cysteine synthase: CLK_0140, cysK (CLK_0614), cysK (CLK_3384).

## Modules complete in this genome
- Cysteine biosynthesis, serine => cysteine (M00021)
